One subsystem of Sphingomonas sp. Leaf34 (dtriadis/ModelSEEDpy), a genome-scale metabolic model of Sphingomonas sp. Leaf34: 14 reactions and 14 genes.
The model file names no subsystems; reactions are grouped by the subsystem or pathway that their identifiers have in BiGG, VMH, KEGG or MetaCyc, so a group may be only a fragment of its pathway.

1. isocitrate glyoxylate-lyase (succinate-forming), EC 4.1.3.1
   Isocitrate -> Succinate + Glyoxalate  (cytosol)
   Genes: ASF00_RS06330

2. Glycolate:NADP+ oxidoreductase, EC 1.1.1.26, 1.1.1.79
   NADPH + Glyoxalate + H+ -> NADP + Glycolate  (cytosol)
   Genes: ASF00_RS11675 or ASF00_RS11675

3. Glycolate:oxygen 2-oxidoreductase, EC 1.1.3.15
   O2 + Glycolate -> H2O2 + Glyoxalate  (cytosol)

4. Glycolate:NAD+ oxidoreductase, EC 1.1.1.26, 1.1.1.29, 1.1.99.14
   NADH + Glyoxalate + H+ -> NAD + Glycolate  (cytosol)
   Genes: ASF00_RS11675

5. L-erythro-3-Methylmalyl-CoA glyoxylate-lyase (propanoyl-CoA-forming), EC 4.1.3.24
   Glyoxalate + H+ + Propionyl-CoA <-> L-erythro-3-Methylmalyl-CoA  (cytosol)
   Genes: ASF00_RS15860

6. 4-hydroxy-2-oxoglutarate glyoxylate-lyase (pyruvate-forming), EC 4.1.3.16, 4.1.3.42
   4-Hydroxy-2-oxoglutarate <-> Pyruvate + Glyoxalate  (cytosol)
   Genes: ASF00_RS12475 and ASF00_RS12475

7. (3S)-3-carboxy-3-hydroxypropanoyl-CoA glyoxylate-lyase (acetyl-CoA-forming), EC 4.1.3.24
   Malyl-CoA <-> Acetyl-CoA + Glyoxalate  (cytosol)
   Genes: ASF00_RS15860

8. hydroxypyruvate aldose-ketose-isomerase, EC 5.3.1.22
   Hydroxypyruvate <-> Tartronate semialdehyde  (cytosol)
   Genes: ASF00_RS07050

9. (R)-3-Hydroxybutanoyl-CoA:NADP+ oxidoreductase, EC 1.1.1.36
   NADP + (R)-3-Hydroxybutanoyl-CoA <-> NADPH + H+ + Acetoacetyl-CoA  (cytosol)
   Genes: ASF00_RS03565

10. hydrogen-peroxide:hydrogen-peroxide oxidoreductase, EC 1.11.1.21, 1.11.1.6
   2 H2O + O2 -> 2 H2O2  (cytosol)
   Genes: ASF00_RS08055 or ASF00_RS07210 or ASF00_RS01495

11. 10-Formyltetrahydrofolate amidohydrolase, EC 3.5.1.10
   H2O + 10-Formyltetrahydrofolate -> Formate + H+ + Tetrahydrofolate  (cytosol)
   Genes: ASF00_RS15580

12. Formate:NAD+ oxidoreductase, EC 1.17.1.9, 1.2.1.2
   NAD + Formate -> NADH + CO2  (cytosol)
   Genes: ASF00_RS07145 or ASF00_RS10060

13. 2-Phosphoglycolate phosphohydrolase, EC 3.1.3.18
   H2O + 2-Phosphoglycolate -> Phosphate + Glycolate  (cytosol)
   Genes: ASF00_RS01235 or ASF00_RS03015

14. glycolaldehyde:NAD+ oxidoreductase, EC 1.2.1.21
   H2O + NAD + Glycolaldehyde -> NADH + 2 H+ + Glycolate  (cytosol)

Subsystem: Glyoxylate and dicarboxylate metabolism